# Cardiolipin Biosynthesis CL(14:0/22:5(7Z,10Z,13Z,16Z,19Z)/18:0/20:2(11Z,14Z)) (SMP0661703)

Organism: Rattus norvegicus
Category: Metabolite Pathway / Metabolic
Propagated by homology from SMP0221185

## Description
Cardiolipin (CL) is an important component of the inner mitochondrial membrane where it constitutes about 20% of the total lipid composition. It is essential for the optimal function of numerous enzymes that are involved in mitochondrial energy metabolism (Wikipedia). Cardiolipin biosynthesis occurs mainly in the mitochondria, but there also exists an alternative synthesis route for CDP-diacylglycerol that takes place in the endoplasmic reticulum. This second route may supplement this pathway. All membrane-localized enzymes are coloured dark green in the image. First, dihydroxyacetone phosphate (or glycerone phosphate) from glycolysis is used by the cytosolic enzyme glycerol-3-phosphate dehydrogenase [NAD(+)] to synthesize sn-glycerol 3-phosphate. Second, the mitochondrial outer membrane enzyme glycerol-3-phosphate acyltransferase esterifies an acyl-group to the sn-1 position of sn-glycerol 3-phosphate to form 1-acyl-sn-glycerol 3-phosphate (lysophosphatidic acid or LPA). Third, the enzyme 1-acyl-sn-glycerol-3-phosphate acyltransferase converts LPA into phosphatidic acid (PA or 1,2-diacyl-sn-glycerol 3-phosphate) by esterifying an acyl-group to the sn-2 position of the glycerol backbone. PA is then transferred to the inner mitochondrial membrane to continue cardiolipin synthesis. Fourth, magnesium-dependent phosphatidate cytidylyltransferase catalyzes the conversion of PA into CDP-diacylglycerol. Fifth, CDP-diacylglycerol--glycerol-3-phosphate 3-phosphatidyltransferase synthesizes phosphatidylglycerophosphate (PGP). Sixth, phosphatidylglycerophosphatase and protein-tyrosine phosphatase dephosphorylates PGP to form phosphatidylglycerol (PG). Last, cardiolipin synthase catalyzes the synthesis of cardiolipin by transferring a phosphatidyl group from a second CDP-diacylglycerol to PG. It requires a divalent metal cation cofactor.

## References
PMID 15057822, PMID 22673903, PMID 15489334, PMID 15632090